Pathway: Naphthalene degradation - Vibrio parahaemolyticus RIMD 2210633
KEGG pathway vpa00626
Organism: Vibrio parahaemolyticus RIMD 2210633 (Prokaryotes > Bacteria > other Gammaproteobacteria > Vibrio)
Projected from a reference pathway through KEGG orthologs, so not all of it need apply to this organism.
Class: Metabolism > Xenobiotics biodegradation and metabolism

Reactions
- 1-Hydroxymethylnaphthalene => 1-Naphthaldehyde. 1-Hydroxymethylnaphthalene + NAD+ <=> 1-Naphthaldehyde + NADH + H+ (R06917, EC 1.1.1.1). Catalysed by S-(hydroxymethyl)glutathione dehydrogenase / alcohol dehydrogenase: VPA0071; acetaldehyde dehydrogenase / alcohol dehydrogenase: VP2121; alcohol dehydrogenase: VPA0566.
- (2-Naphthyl)methanol => 2-Naphthaldehyde. (2-Naphthyl)methanol + NAD+ <=> 2-Naphthaldehyde + NADH + H+ (R06927, EC 1.1.1.1). Catalysed by S-(hydroxymethyl)glutathione dehydrogenase / alcohol dehydrogenase: VPA0071; acetaldehyde dehydrogenase / alcohol dehydrogenase: VP2121; alcohol dehydrogenase: VPA0566.
